One subsystem of Path2Models BMID000000142451, a genome-scale metabolic model of Streptomyces albus J1074: 10 reactions and 7 genes.
The model assigns no subsystems; reactions are grouped by the KEGG pathway of their KEGG reaction, so a group may be only a fragment of its pathway. Arrows are two-way because the pipeline did not curate directions.

1. 5,10-Methylenetetrahydrofolate:glycine hydroxymethyltransferase, EC 2.1.2.1
   (6R)-5,10-methylenetetrahydrofolate + H2O + glycine <=> L-serine + (6S)-5,6,7,8-tetrahydrofolate  (intracellular)
   Genes: XNR_1361 or XNR_1359
   KEGG R00945

2. (5-Glutamyl)-peptide:amino-acid 5-glutamyltransferase, EC 2.3.2.2
   H2O + gamma-Glutamyl-beta-cyanoalanine <=> H(+) + 3-cyano-L-alaninate + L-glutamate  (intracellular)
   Genes: XNR_0482 or XNR_0492
   KEGG R03970

3. gamma-Glutamyl-beta-aminopropiononitrile amidohydrolase, EC 2.3.2.2
   H2O + gamma-glutamyl-beta-aminopropiononitrile <=> ‚âàí‚â§-aminopropionitrile + L-glutamate  (intracellular)
   Genes: XNR_0482 or XNR_0492
   KEGG R03971

4. RXN-5341.c, EC 3.2.1.21
   H2O + linamarin <=> beta-D-glucose + 2-hydroxy-2-methylpropanenitrile  (intracellular)
   Genes: XNR_0159 or XNR_4506
   KEGG R10040

5. RXN-9674.c, EC 3.2.1.21
   beta-D-glucose + (2R)-2-hydroxy-2-methylbutanenitrile <=> lotaustralin + H2O  (intracellular)
   Genes: XNR_0159 or XNR_4506
   KEGG R10039

6. RXN-9588.c, EC 3.2.1.-, 3.2.1.21
   H2O + dhurrin <=> beta-D-glucose + (S)-4-hydroxymandelonitrile  (intracellular)
   Genes: XNR_0159 or XNR_4506
   KEGG R10035

7. amygdalin beta-glucosidase, EC 3.2.1.117, 3.2.1.21
   H2O + (R)-amygdalin <=> (R)-prunasin + D-glucopyranose  (intracellular)
   Genes: XNR_0159 or XNR_4506
   KEGG R02985

8. (R)-Prunasin beta-D-glucohydrolase, EC 3.2.1.118, 3.2.1.21
   H2O + (R)-prunasin <=> mandelonitrile + D-glucopyranose  (intracellular)
   Genes: XNR_0159 or XNR_4506
   KEGG R02558

9. L-Asparagine amidohydrolase, EC 3.5.1.1, 3.5.1.38, 3.5.5.4
   NH4(+) + L-aspartate(1-) <=> L-asparagine zwitterion + H2O  (intracellular)
   Genes: XNR_0904
   KEGG R00485

10. L-aspartate:ammonia ligase (AMP-forming), EC 6.3.1.1, 6.3.5.4
   H(+) + diphosphate(3-) + AMP + L-asparagine zwitterion <=> NH4(+) + ATP + L-aspartate(1-)  (intracellular)
   Genes: XNR_0904
   KEGG R00483

Subsystem: Cyanoamino acid metabolism